Pathway: Oxidative phosphorylation - Prochlorococcus marinus subsp. marinus CCMP1375
KEGG pathway pma00190
Organism: Prochlorococcus marinus subsp. marinus CCMP1375 (Prokaryotes > Bacteria > Cyanobacteriota > Prochlorococcus)
Derived from the reference map by orthology, which does not show that the pathway is active here.
Class: Metabolism > Energy metabolism

Reactions
* Succinate + Quinone => Fumarate + Hydroquinone. Quinone + Succinate <=> Hydroquinone + Fumarate (R02164, EC 1.3.5.1). Catalysed by succinate dehydrogenase flavoprotein subunit: sdhA (Pro_0699); succinate dehydrogenase iron-sulfur subunit: sdhB (Pro_0700); succinate dehydrogenase cytochrome b subunit: Pro_0698.
* Ubiquinone + NADH + H+ => Ubiquinol + NAD+. Ubiquinone + NADH + H+ + 4 H+ <=> Ubiquinol + NAD+ + 4 H+ (R11945, EC 7.1.1.2). Catalysed by NAD(P)H-quinone oxidoreductase subunit 1: ndhA (Pro_0184); NAD(P)H-quinone oxidoreductase subunit 2: ndhB (Pro_0431); NAD(P)H-quinone oxidoreductase subunit 3: ndhC (Pro_0325); NAD(P)H-quinone oxidoreductase subunit 4: ndhD (Pro_0173), ndhD (Pro_1067); NAD(P)H-quinone oxidoreductase subunit 4L: ndhE (Pro_0181); NAD(P)H-quinone oxidoreductase subunit 5: ndhF (Pro_0172); NAD(P)H-quinone oxidoreductase subunit 6: ndhG (Pro_0182); NAD(P)H-quinone oxidoreductase subunit H: ndhH (Pro_0197); NAD(P)H-quinone oxidoreductase subunit I: ndhI (Pro_0183); NAD(P)H-quinone oxidoreductase subunit J: ndhJ (Pro_0323); NAD(P)H-quinone oxidoreductase subunit K: ndhK (Pro_0324); NAD(P)H-quinone oxidoreductase subunit L: Pro_0572; NAD(P)H-quinone oxidoreductase subunit M: Pro_0168; NAD(P)H-quinone oxidoreductase subunit N: Pro_1713.

Other genes on the map
* cyoE (Pro_0444): Polyprenyltransferase (cytochrome oxidase assembly factor) [K02257; EC 2.5.1.141]
* cyoC (Pro_0440): Cytochrome c oxidase subunit III [K02276; EC 7.1.1.9]
* cyoB (Pro_0441): Cytochrome c oxidase subunit I [K02274; EC 7.1.1.9]
* cyoA (Pro_0442): Cytochrome c oxidase subunit II [K02275; EC 7.1.1.9]
* ctaA (Pro_0443): Uncharacterized membrane protein [K02259; EC 1.17.99.9]
* atpA (Pro_1604): ATP synthase alpha chain [K02111; EC 7.1.2.2, 7.2.2.1]
* atpD (Pro_1591): ATP synthase beta subunit [K02112; EC 7.1.2.2, 7.2.2.1]
* atpG (Pro_1603): ATP synthase gamma chain [K02115]
* atpH (Pro_1605): ATP synthase delta chain [K02113]
* atpC (Pro_1592): ATP synthase epsilon subunit [K02114]
* atpB (Pro_1609): ATP synthase chain a [K02108]
* atpF (Pro_1606): ATP synthase chain b [K02109]
* atpF (Pro_1607): ATP synthase chain b' [K02109]
* atpE (Pro_1608): ATP synthase subunit c [K02110]
* ppa (Pro_0493): Inorganic pyrophosphatase [K01507; EC 3.6.1.1]
* ppa (Pro_0510): Inorganic pyrophosphatase [K01507; EC 3.6.1.1]
* ppk (Pro_1862): Polyphosphate kinase [K00937; EC 2.7.4.1]

Modules complete in this genome
* NAD(P)H:quinone oxidoreductase, chloroplasts and cyanobacteria (M00145)
* Cytochrome c oxidase, prokaryotes (M00155)
* F-type ATPase, prokaryotes and chloroplasts (M00157)
